E. coli iJR904 (bioasp/meneco-pp): Threonine and Lysine Metabolism
Organism: an organism or community that the file does not name
12 reactions.
The model file names no subsystems; reactions are grouped by the subsystem or pathway that their identifiers have in BiGG, VMH, KEGG or MetaCyc, so a group may be only a fragment of its pathway.

1. Aminopropanol dehydrogenase reversible (APPLDHr), EC 1.1.1.75, 2.3.1.37
   Aminoacetone + H+ + Nicotinamide adenine dinucleotide - reduced ⇌ 1-Aminopropan-2-ol + Nicotinamide adenine dinucleotide  (cytosol)

2. Aspartate kinase (ASPK), EC 2.7.2.4
   asp-L + ATP C10H12N5O13P3 ⇌ ADP C10H12N5O10P2 + 4-Phospho-L-aspartate  (cytosol)

3. Aspartate-semialdehyde dehydrogenase (ASAD), EC 1.2.1.11
   L-Aspartate 4-semialdehyde + Nicotinamide adenine dinucleotide phosphate + Phosphate ⇌ H+ + Nicotinamide adenine dinucleotide phosphate - reduced + 4-Phospho-L-aspartate  (cytosol)

4. L-allo-threonine dehydrogenase (ATHRDHr), EC 1.1.1.381
   athr-L + Nicotinamide adenine dinucleotide phosphate ⇌ L-2-Amino-3-oxobutanoate + H+ + Nicotinamide adenine dinucleotide phosphate - reduced  (cytosol)

5. Diaminopimelate epimerase (DAPE), EC 5.1.1.7
   26dap-LL ⇌ Meso-2,6-Diaminoheptanedioate  (cytosol)

6. Diaminopimelate decarboxylase (DAPDC), EC 4.1.1.20
   Meso-2,6-Diaminoheptanedioate + H+ → CO2 + lys-L  (cytosol)

7. Lysine decarboxylase (LYSDC), EC 4.1.1.18
   H+ + lys-L → CO2 + 1,5-Diaminopentane  (cytosol)

8. Homoserine dehydrogenase (NADPH) (HSDy), EC 1.1.1.3
   hom-L + Nicotinamide adenine dinucleotide phosphate ⇌ H+ + Nicotinamide adenine dinucleotide phosphate - reduced + L-Aspartate 4-semialdehyde  (cytosol)

9. Dihydrodipicolinate synthase (DHDPS)
   L-Aspartate 4-semialdehyde + Pyruvate → 2,3-Dihydrodipicolinate + H+ + 2 H2O  (cytosol)

10. Dihydrodipicolinate reductase (NADPH) (DHDPRy), EC 1.3.1.26
   2,3-Dihydrodipicolinate + H+ + Nicotinamide adenine dinucleotide phosphate - reduced → Nicotinamide adenine dinucleotide phosphate + 2,3,4,5-Tetrahydrodipicolinate  (cytosol)

11. Homoserine kinase (HSK), EC 2.7.1.39
   ATP C10H12N5O13P3 + hom-L → ADP C10H12N5O10P2 + H+ + O-Phospho-L-homoserine  (cytosol)

12. Succinyldiaminopimelate transaminase (SDPTA), EC 2.6.1.17
   2-Oxoglutarate + N-Succinyl-LL-2,6-diaminoheptanedioate ⇌ glu-L + N-Succinyl-2-L-amino-6-oxoheptanedioate  (cytosol)